One subsystem of The Consensus Genome-Scale Metabolic Model of Yeast (hongzhonglu/digital_cell_course), a genome-scale metabolic model of Saccharomyces cerevisiae S288C: 12 reactions and 7 genes.

1. 4-amino-4-deoxychorismate synthase, EC 2.6.1.85
   chorismate + L-glutamine → 4-amino-4-deoxychorismate + L-glutamate  (cytoplasm)
   Genes: ABZ1

2. 4-aminobenzoate synthase, EC 4.1.3.38
   4-amino-4-deoxychorismate → 4-aminobenzoate + H+ + pyruvate  (cytoplasm)
   Genes: ABZ2

3. dihydrofolate synthase, EC 6.3.2.12
   7,8-dihydropteroate + ATP + L-glutamate → ADP + dihydrofolic acid + H+ + phosphate  (cytoplasm)
   Genes: FOL3
   Evidence: PMID 11731153
   Note: MetaNetX ID curated (PR #220)

4. dihydrofolate reductase, EC 1.5.1.3
   dihydrofolic acid + H+ + NADPH → NADP(+) + THF  (cytoplasm)
   Genes: DFR1

5. dihydrofolate reductase, EC 1.5.1.3
   dihydrofolic acid + H+ + NADPH → NADP(+) + THF  (mitochondrion)
   Genes: DFR1

6. dihydroneopterin aldolase, EC 2.5.1.15, 2.7.6.3, 4.1.2.25
   7,8-dihydroneopterin → 2-amino-6-(hydroxymethyl)-7,8-dihydropteridin-4-ol + glycolaldehyde  (mitochondrion)
   Genes: FOL1

7. 2-amino-4-hydroxy-6-hydroxymethyldihydropteridine diphosphokinase, EC 2.5.1.15, 2.7.6.3, 4.1.2.25
   2-amino-6-(hydroxymethyl)-7,8-dihydropteridin-4-ol + ATP → (2-amino-4-hydroxy-7,8-dihydropteridin-6-yl)methyl trihydrogen diphosphate + AMP + H+  (mitochondrion)
   Genes: FOL1

8. dihydropteroate synthase, EC 2.5.1.15, 2.7.6.3, 4.1.2.25
   (2-amino-4-hydroxy-7,8-dihydropteridin-6-yl)methyl trihydrogen diphosphate + 4-aminobenzoate → 7,8-dihydropteroate + diphosphate  (mitochondrion)
   Genes: FOL1
   Note: MetaNetX ID curated (PR #220)

9. dihydropteroate synthase, EC 2.5.1.15, 2.7.6.3, 4.1.2.25
   2-amino-6-(hydroxymethyl)-7,8-dihydropteridin-4-ol + 4-aminobenzoate → 7,8-dihydropteroate + H2O  (mitochondrion)
   Genes: FOL1
   Note: MetaNetX ID curated (PR #220)

10. GTP cyclohydrolase I, EC 3.5.4.16
   GTP + H2O → 7,8-dihydroneopterin 3'-triphosphate + formate + H+  (cytoplasm)
   Genes: FOL2

11. alkaline phosphatase (dihydroneopterin), EC 3.1.3.1, 3.1.3.54, 3.1.7.6
   7,8-dihydroneopterin 3'-triphosphate + 3 H2O → 7,8-dihydroneopterin + 2 H+ + 3 phosphate  (cytoplasm)
   Genes: PHO8
   Note: MetaNetX ID curated (PR #220)

12. dihydroneopterin triphosphate pyrophosphatase
   7,8-dihydroneopterin 3'-triphosphate + H2O → 7,8-dihydroneopterin 3'-phosphate + diphosphate + H+  (cytoplasm)

Subsystem: Folate biosynthesis